# Lysine degradation - Streptococcus thermophilus JIM 8232
KEGG pathway stu00310
Organism: Streptococcus thermophilus JIM 8232 (Prokaryotes > Bacteria > Bacilli > Streptococcus)
The steps and any description are KEGG's general ones. This genome's genes are matched to them by orthology.
Only part of this genome's gene assignments is listed here.
Class: Metabolism > Amino acid metabolism

Reactions
Enzyme N6-(dihydrolipoyl)lysine => Enzyme N6-(lipoyl)lysine. Enzyme N6-(dihydrolipoyl)lysine + NAD+ <=> Enzyme N6-(lipoyl)lysine + NADH + H+ (R07618, EC 1.8.1.4). Catalysed by dihydrolipoyl dehydrogenase: acoL (STH8232_1235).
